Glycolysis/gluconeogenesis in Escherichia coli 10 0821
Subsystem of AGORA2 Escherichia coli 10 0821, a genome-scale metabolic model of Escherichia coli 10 0821, version 2.01. It holds 38 reactions and 62 genes.

1. 6-phospho-beta-glucosidase (6PHBG), EC 3.2.1.86
   H2O + Salicin 6-phosphate => 2-(Hydroxymethyl)phenol + D-Glucose 6-phosphate  (cytosol)
   Genes: WP_001310226.1 or BD73_RS07070 or WP_000110348.1 or WP_000078748.1

2. alpha-D-Glucose 6-phosphate ketol-isomerase (G6PI), EC 5.3.1.9
   D-Glucose 6-phosphate <=> beta-D-glucose 6-phosphate  (cytosol)
   Genes: BD73_RS01835 or WP_000789986.1

3. beta-D-Glucose 6-phosphate ketol-isomerase (G6PI3), EC 5.3.1.9
   beta-D-glucose 6-phosphate <=> D-Fructose 6-phosphate  (cytosol)
   Genes: WP_000789986.1 or BD73_RS01835

4. Phosphofructokinase (PFK), EC 2.7.1.11
   ATP + D-Fructose 6-phosphate => ADP + D-Fructose 1,6-bisphosphate + H+  (cytosol)
   Genes: 1005469.3.2375_23.peg or 1005469.3.4664_22.peg

5. Fructose-Bisphosphate Aldolase (FBA), EC 4.1.2.13
   D-Fructose 1,6-bisphosphate <=> Dihydroxyacetone phosphate + Glyceraldehyde 3-phosphate  (cytosol)
   Genes: 1005469.3.2822_4.peg or 1005469.3.3699_5.peg or 1005469.3.4213_5.peg

6. Triose-Phosphate Isomerase (TPI), EC 5.3.1.1
   Dihydroxyacetone phosphate <=> Glyceraldehyde 3-phosphate  (cytosol)
   Genes: 1005469.3.4668_45.peg

7. Glyceraldehyde-3-Phosphate Dehydrogenase (GAPD), EC 1.2.1.12, 1.2.1.59
   Glyceraldehyde 3-phosphate + NAD+ + phosphate <=> 3-Phospho-D-glyceroyl phosphate + H+ + NADH  (cytosol)

8. Acylphosphatase (ACYP), EC 3.6.1.7
   3-Phospho-D-glyceroyl phosphate + H2O => 3-Phospho-D-glycerate + H+ + phosphate  (cytosol)
   Genes: BD73_RS17480

9. Phosphoglycerate Kinase (PGK), EC 2.7.2.3
   3-Phospho-D-glycerate + ATP <=> 3-Phospho-D-glyceroyl phosphate + ADP  (cytosol)
   Genes: 1005469.3.3700_30.peg

10. Diphosphoglyceromutase (DPGM), EC 5.4.2.4
   3-Phospho-D-glyceroyl phosphate <=> 2,3-bisphosphonato-D-glycerate(5-) + H+  (cytosol)
   Genes: BD73_RS11290

11. Phosphoglycerate Mutase (PGM), EC 5.4.2.1, 5.4.2.11, 5.4.2.12
   D-Glycerate 2-phosphate <=> 3-Phospho-D-glycerate  (cytosol)
   Genes: 1005469.3.1060_33.peg or 1005469.3.217_33.peg or 1005469.3.4286_34.peg

12. Fructose-Bisphosphatase (FBP), EC 3.1.3.11
   D-Fructose 1,6-bisphosphate + H2O => D-Fructose 6-phosphate + phosphate  (cytosol)
   Genes: 1005469.3.3709_10.peg or 1005469.3.4674_10.peg or 1005469.3.5036_8.peg

13. Glucose-6-Phosphate Isomerase (PGI), EC 5.3.1.9
   D-Glucose 6-phosphate <=> D-Fructose 6-phosphate  (cytosol)
   Genes: 1005469.3.4816_27.peg

14. phosphoglucomutase (PGMT2), EC 5.4.2.2
   beta D-Glucose 1-phosphate <=> beta-D-glucose 6-phosphate  (cytosol)
   Genes: (BD73_RS14750 or WP_000775783.1) or (WP_000775783.1 or BD73_RS14750)

15. Phosphoglucomutase (PGMT), EC 5.4.2.2, 5.4.2.5, 5.4.2.8
   D-Glucose 1-phosphate <=> D-Glucose 6-phosphate  (cytosol)
   Genes: BD73_RS19020 or (BD73_RS14750 or WP_000775783.1)

16. Salicin 6 phosphate glucohydrolase (6PHBG2), EC 3.2.1.86
   H2O + Salicin 6-phosphate => 2-(Hydroxymethyl)phenol + beta-D-glucose 6-phosphate  (cytosol)
   Genes: BD73_RS08045 or (WP_000078748.1 or BD73_RS07070 or WP_000110348.1 or WP_001310226.1) or (WP_000078748.1 or WP_000110348.1 or BD73_RS07070 or WP_001310226.1)

17. Arbutin 6-phosphate glucohydrolase (AB6PGH), EC 3.2.1.86
   Arbutin 6-phosphate + H2O => D-Glucose 6-phosphate + Hydroquinone  (cytosol)
   Genes: WP_000110348.1 or BD73_RS07070 or WP_001310226.1 or WP_000078748.1

18. Arbutin 6-phosphate glucohydrolase (AB6PGH2), EC 3.2.1.86
   Arbutin 6-phosphate + H2O => beta-D-glucose 6-phosphate + Hydroquinone  (cytosol)
   Genes: BD73_RS08045 or (WP_000078748.1 or BD73_RS07070 or WP_000110348.1 or WP_001310226.1) or (WP_000078748.1 or WP_001310226.1 or WP_000110348.1 or BD73_RS07070)

19. alpha-D-Hexose 1-phosphate 1,6-phosphomutase (AHPPM)
   alpha-D-Hexose 1-phosphate <=> alpha-D-Hexose 6-phosphate  (cytosol)
   Genes: BD73_RS14750 or WP_000775783.1

20. alcohol dehydrogenase (ethanol) (ALCD2x), EC 1.1.1.1, 1.1.1.71
   Ethanol + NAD+ <=> Acetaldehyde + H+ + NADH  (cytosol)
   Genes: (BD73_RS20700 or BD73_RS00635 or BD73_RS00395 or BD73_RS14105 or BD73_RS15340) or (BD73_RS14105 or BD73_RS15340 or BD73_RS20700 or BD73_RS00635 or BD73_RS00395)

21. Aldehyde Dehydrogenase (Acetaldehyde, NAD) (ALDD2x), EC 1.2.1.3, 1.2.1.5
   Acetaldehyde + H2O + NAD+ => Acetate + 2 H+ + NADH  (cytosol)
   Genes: WP_000048659.1 or WP_000115947.1 or WP_000153502.1 or WP_001075665.1 or WP_001301920.1

22. Acetyl Coenzyme A Synthetase (ACS), EC 6.2.1.1
   Acetate + ATP + CoA => Acetyl-CoA + AMP + Diphosphate  (cytosol)
   Genes: BD73_RS01610 or WP_000078217.1

23. pyruvate dehydrogenase (dihydrolipoamide) reversible (PDHbr), EC 2.3.1.12
   S-Acetyldihydrolipoamide + CoA <=> Acetyl-CoA + dihydrolipoamide  (cytosol)
   Genes: BD73_RS21955

24. pyruvate dehydrogenase (dihydrolipoamide dehydrogenase) (PDHc), EC 1.8.1.4
   dihydrolipoamide + NAD+ => H+ + lipoamide + NADH  (cytosol)
   Genes: BD73_RS21950 or BD73_RS21950 or BD73_RS20850

25. aldehyde dehydrogenase D glyceraldehyde NAD (ALDD8x)
   D-Glyceraldehyde + H2O + NAD+ => D-glycerate + 2 H+ + NADH  (cytosol)
   Genes: WP_000153502.1 or WP_001075665.1 or WP_001301920.1 or WP_000048659.1 or WP_000115947.1

26. 6-phospho-beta-glucosidase (BGLA1), EC 3.2.1.86
   6-Phospho-beta-D-glucosyl-(1,4)-D-glucose + H2O => D-Glucose 6-phosphate + D-glucose  (cytosol)
   Genes: (WP_001310226.1 or BD73_RS07070 or WP_000110348.1 or WP_000078748.1) or (BD73_RS07070 or WP_000110348.1 or WP_001310226.1 or WP_000078748.1)

27. aldose 1-epimerase (glucose), reversible (GALM1r), EC 5.1.3.3
   beta D-glucose <=> D-glucose  (cytosol)
   Genes: (BD73_RS18695 or WP_001167549.1) or BD73_RS18680

28. Hexokinase (D-Glucose:ATP) (HEX1), EC 2.7.1.1, 2.7.1.2
   ATP + D-glucose => ADP + D-Glucose 6-phosphate + H+  (cytosol)
   Genes: BD73_RS09495 or WP_000170346.1

29. Enolase (ENO), EC 4.2.1.11
   D-Glycerate 2-phosphate <=> H2O + Phosphoenolpyruvate  (cytosol)
   Genes: 1005469.3.3522_3.peg

30. Pyruvate Kinase (PYK), EC 2.7.1.40
   ADP + H+ + Phosphoenolpyruvate => ATP + Pyruvate  (cytosol)
   Genes: 1005469.3.2326_36.peg or 1005469.3.2523_36.peg

31. L-Lactate Dehydrogenase (LDH_L), EC 1.1.1.27
   L-lactate + NAD+ <=> H+ + NADH + Pyruvate  (cytosol)
   Genes: BD73_RS04290 or BD73_RS04290

32. phosphoenolpyruvate synthase (PPS), EC 2.7.9.2
   ATP + H2O + Pyruvate => AMP + 2 H+ + Phosphoenolpyruvate + phosphate  (cytosol)
   Genes: BD73_RS13010 or WP_000069325.1

33. fructose-1-phosphate kinase (FRUK), EC 2.7.1.56
   ATP + D-Fructose 1-phosphate => ADP + D-Fructose 1,6-bisphosphate + H+  (cytosol)
   Genes: ((BD73_RS10505 or WP_000091263.1) and unknown gene) or (BD73_RS18690 or WP_000053415.1)

34. Glucose-1-phosphatase, irreversible (G1PPi)
   D-Glucose 1-phosphate + H2O => D-glucose + phosphate  (cytosol)
   Genes: BD73_RS17145

35. glucose-1-phosphate adenylyltransferase (GLGC), EC 2.7.7.27
   ATP + D-Glucose 1-phosphate + H+ => ADP alpha-D-glucoside(2-) + Diphosphate  (cytosol)
   Genes: unknown gene and (BD73_RS04940 or WP_000253975.1)

36. ATPD-glucose 6-phosphotransferase (HEXb), EC 2.7.1.1
   ATP + beta D-glucose => ADP + beta-D-glucose 6-phosphate + H+  (cytosol)
   Genes: BD73_RS09495 or WP_000170346.1

37. 3-Phospho-D-erythronate hydro-lyase (PEHL)
   3-Phospho-D-erythronate <=> H2O + Phosphoenol-4-deoxy-3-tetrulosonate  (cytosol)
   Genes: WP_001255621.1 or BD73_RS10075

38. Phosphofructokinase (PFK_2), EC 2.7.1.11
   ATP + D-Tagatose 6-phosphate => ADP + H+ + D-Tagatose 1,6-biphosphate  (cytosol)
   Genes: ((WP_000091263.1 or BD73_RS10505) and unknown gene) or BD73_RS02530 or (WP_000053415.1 or BD73_RS18690)

Genes: WP_001310226.1, BD73_RS07070, WP_000110348.1, WP_000078748.1, BD73_RS08045, BD73_RS01610, WP_000078217.1, BD73_RS17480, BD73_RS14750, WP_000775783.1, BD73_RS20700, BD73_RS00635, BD73_RS00395, BD73_RS14105, BD73_RS15340, WP_000048659.1, WP_000115947.1, WP_000153502.1, WP_001075665.1, WP_001301920.1, BD73_RS11290, 1005469.3.3522_3.peg, 1005469.3.2822_4.peg, 1005469.3.3699_5.peg, 1005469.3.4213_5.peg, 1005469.3.3709_10.peg, 1005469.3.4674_10.peg, 1005469.3.5036_8.peg, BD73_RS10505, WP_000091263.1, BD73_RS18690, WP_000053415.1, BD73_RS17145, BD73_RS01835, WP_000789986.1, BD73_RS18695, WP_001167549.1, BD73_RS18680, BD73_RS04940, WP_000253975.1, BD73_RS09495, WP_000170346.1, BD73_RS04290, BD73_RS21955, BD73_RS21950, BD73_RS20850, WP_001255621.1, BD73_RS10075, 1005469.3.2375_23.peg, 1005469.3.4664_22.peg, BD73_RS02530, 1005469.3.4816_27.peg, 1005469.3.3700_30.peg, 1005469.3.1060_33.peg, 1005469.3.217_33.peg, 1005469.3.4286_34.peg, BD73_RS19020, BD73_RS13010, WP_000069325.1, 1005469.3.2326_36.peg, 1005469.3.2523_36.peg, 1005469.3.4668_45.peg